Metabolic pathways - Shewanella bicestrii (part 3 of 8)
KEGG pathway sbj01100
Organism: Shewanella bicestrii (Prokaryotes > Bacteria > other Gammaproteobacteria > Shewanella)
Projected from a reference pathway through KEGG orthologs, so not all of it need apply to this organism.

Thiamine biosynthesis, prokaryotes, AIR (+ DXP/tyrosine) => TMP/TPP (module M00127, complete in this genome):
(4) 1-Deoxy-D-xylulose 5-phosphate + Iminoglycine + Thiocarboxy-[sulfur-carrier protein] <=> 2-[(2R,5Z)-2-Carboxy-4-methylthiazol-5(2H)-ylidene]ethyl phosphate. 1-Deoxy-D-xylulose 5-phosphate + Iminoglycine + Thiocarboxy-[sulfur-carrier protein] <=> 2-[(2R,5Z)-2-Carboxy-4-methylthiazol-5(2H)-ylidene]ethyl phosphate + Sulfur-carrier protein + 2 H2O (R10247, EC 2.8.1.10). Catalysed by thiazole synthase: CF168_11000.
(5) 2-[(2R,5Z)-2-Carboxy-4-methylthiazol-5(2H)-ylidene]ethyl phosphate <=> 2-(2-Carboxy-4-methylthiazol-5-yl)ethyl phosphate. Reaction R09977. No gene is listed for this step.
(6) New starting compound: Aminoimidazole ribotide <=> 4-Amino-2-methyl-5-(phosphooxymethyl)pyrimidine. Aminoimidazole ribotide + S-Adenosyl-L-methionine <=> 4-Amino-2-methyl-5-(phosphooxymethyl)pyrimidine + 5'-Deoxyadenosine + L-Methionine + Formate + CO (R03472, EC 4.1.99.17). Catalysed by phosphomethylpyrimidine synthase: CF168_11020.
(7) 4-Amino-2-methyl-5-(phosphooxymethyl)pyrimidine <=> 4-Amino-5-hydroxymethyl-2-methylpyrimidine diphosphate. ATP + 4-Amino-2-methyl-5-(phosphooxymethyl)pyrimidine <=> ADP + 4-Amino-5-hydroxymethyl-2-methylpyrimidine diphosphate (R04509, EC 2.7.4.7). Catalysed by hydroxymethylpyrimidine kinase / phosphomethylpyrimidine kinase / thiamine-phosphate diphosphorylase: CF168_11015.
(8) 4-Amino-5-hydroxymethyl-2-methylpyrimidine diphosphate + 2-(2-Carboxy-4-methylthiazol-5-yl)ethyl phosphate <=> Thiamin monophosphate. 4-Amino-5-hydroxymethyl-2-methylpyrimidine diphosphate + 2-(2-Carboxy-4-methylthiazol-5-yl)ethyl phosphate <=> Thiamin monophosphate + Diphosphate + CO2 (R10712, EC 2.5.1.3). Catalysed by hydroxymethylpyrimidine kinase / phosphomethylpyrimidine kinase / thiamine-phosphate diphosphorylase: CF168_11015.
(9) Thiamin monophosphate <=> Thiamin diphosphate. ATP + Thiamin monophosphate <=> ADP + Thiamin diphosphate (R00617, EC 2.7.4.16). Catalysed by thiamine-monophosphate kinase: CF168_15195.

Deoxyribonucleotide biosynthesis, ADP/GDP/CDP/UDP => dATP/dGTP/dCTP/dUTP (module M00053, complete in this genome):
(1) ADP <=> dADP. dADP + Thioredoxin disulfide + H2O <=> Thioredoxin + ADP (R02017, EC 1.17.4.1). Catalysed by ribonucleoside-diphosphate reductase alpha chain: CF168_10845; ribonucleoside-diphosphate reductase beta chain: CF168_10850.
(2) dADP <=> dATP. ATP + dADP <=> ADP + dATP (R01137, EC 2.7.4.6). Catalysed by nucleoside-diphosphate kinase: CF168_09455.
(3) New starting compound: GDP <=> dGDP. dGDP + Thioredoxin disulfide + H2O <=> GDP + Thioredoxin (R02019, EC 1.17.4.1). Catalysed by ribonucleoside-diphosphate reductase alpha chain: CF168_10845; ribonucleoside-diphosphate reductase beta chain: CF168_10850.
(4) dGDP <=> dGTP. ATP + dGDP <=> ADP + dGTP (R01857, EC 2.7.4.6). Catalysed by nucleoside-diphosphate kinase: CF168_09455.
(5) New starting compound: CDP <=> dCDP. dCDP + Thioredoxin disulfide + H2O <=> Thioredoxin + CDP (R02024, EC 1.17.4.1). Catalysed by ribonucleoside-diphosphate reductase alpha chain: CF168_10845; ribonucleoside-diphosphate reductase beta chain: CF168_10850.
(6) dCDP <=> dCTP. ATP + dCDP <=> ADP + dCTP (R02326, EC 2.7.4.6). Catalysed by nucleoside-diphosphate kinase: CF168_09455.
(7) New starting compound: UDP <=> dUDP. dUDP + Thioredoxin disulfide + H2O <=> Thioredoxin + UDP (R02018, EC 1.17.4.1). Catalysed by ribonucleoside-diphosphate reductase alpha chain: CF168_10845; ribonucleoside-diphosphate reductase beta chain: CF168_10850.
(8) dUDP <=> dUTP. ATP + dUDP <=> ADP + dUTP (R02331, EC 2.7.4.6). Catalysed by nucleoside-diphosphate kinase: CF168_09455.

Gluconeogenesis, oxaloacetate => fructose-6P (module M00003, complete in this genome):
(1) Oxaloacetate <=> Phosphoenolpyruvate. ATP + Oxaloacetate <=> ADP + Phosphoenolpyruvate + CO2 (R00341, EC 4.1.1.49). Catalysed by phosphoenolpyruvate carboxykinase (ATP): CF168_00780.
(2) Phosphoenolpyruvate <=> 2-Phospho-D-glycerate. 2-Phospho-D-glycerate <=> Phosphoenolpyruvate + H2O (R00658, EC 4.2.1.11). Catalysed by enolase 1/2/3: CF168_15120.
(3) 2-Phospho-D-glycerate <=> 3-Phospho-D-glycerate (R01518, EC 5.4.2.12). Catalysed by 2,3-bisphosphoglycerate-independent phosphoglycerate mutase: CF168_00280.
(4) 3-Phospho-D-glycerate <=> 3-Phospho-D-glyceroyl phosphate. ATP + 3-Phospho-D-glycerate <=> ADP + 3-Phospho-D-glyceroyl phosphate (R01512, EC 2.7.2.3). Catalysed by phosphoglycerate kinase: pgk (CF168_04035).
(5) 3-Phospho-D-glyceroyl phosphate <=> D-Glyceraldehyde 3-phosphate. D-Glyceraldehyde 3-phosphate + Orthophosphate + NAD+ <=> 3-Phospho-D-glyceroyl phosphate + NADH + H+ (R01061, EC 1.2.1.12). Catalysed by glyceraldehyde 3-phosphate dehydrogenase (phosphorylating): gap (CF168_10120), gap (CF168_10130).
(6) D-Glyceraldehyde 3-phosphate <=> Glycerone phosphate (R01015, EC 5.3.1.1). Catalysed by triosephosphate isomerase (TIM): CF168_15620.
(7) Glycerone phosphate + D-Glyceraldehyde 3-phosphate <=> D-Fructose 1,6-bisphosphate. D-Fructose 1,6-bisphosphate <=> Glycerone phosphate + D-Glyceraldehyde 3-phosphate (R01068, EC 4.1.2.13). Catalysed by fructose-bisphosphate aldolase, class II: CF168_04040.
(8) D-Fructose 1,6-bisphosphate <=> D-Fructose 6-phosphate. D-Fructose 1,6-bisphosphate + H2O <=> D-Fructose 6-phosphate + Orthophosphate (R00762, EC 3.1.3.11). Catalysed by fructose-1,6-bisphosphatase I: CF168_17560.

Ubiquinone biosynthesis, O2-independent, prokaryotes, chorismate (+ polyprenyl-PP) => ubiquinol (module M00989, complete in this genome):
(1) Chorismate <=> 4-Hydroxybenzoate. Reaction R01302 (CF168_00655), as in step 1 of module M00117.
(2) 4-Hydroxybenzoate + all-trans-Polyprenyl diphosphate <=> 4-Hydroxy-3-polyprenylbenzoate. Reaction R05000 (CF168_18475), as in step 2 of module M00117.
(3) 4-Hydroxy-3-polyprenylbenzoate <=> 2-Polyprenylphenol. Reaction R04985 (CF168_18295, CF168_16805), as in step 3 of module M00117.
(4) 2-Polyprenylphenol <=> 2-Polyprenyl-6-hydroxyphenol. 2-Polyprenylphenol + Prephenate + Acceptor <=> 2-Polyprenyl-6-hydroxyphenol + Phenylpyruvate + CO2 + Reduced acceptor (R13439, EC 1.97.1.15). Catalysed by 2-(all-trans-polyprenyl)phenol 6-hydroxylase (prephenate) UbiU: CF168_15395; 2-(all-trans-polyprenyl)phenol 6-hydroxylase (prephenate) UbiV: CF168_15400.
(5) 2-Polyprenyl-6-hydroxyphenol <=> 2-Polyprenyl-6-methoxyphenol. Reaction R08769 (CF168_10835), as in step 5 of module M00117.
(6) 2-Polyprenyl-6-methoxyphenol <=> 2-Methoxy-6-all-trans-polyprenyl-1,4-benzoquinol. 2-Polyprenyl-6-methoxyphenol + Prephenate + Acceptor <=> 2-Methoxy-6-all-trans-polyprenyl-1,4-benzoquinol + Phenylpyruvate + CO2 + Reduced acceptor (R13440, EC 1.97.1.15). Catalysed by 2-(all-trans-polyprenyl)phenol 6-hydroxylase (prephenate) UbiU: CF168_15395; 2-(all-trans-polyprenyl)phenol 6-hydroxylase (prephenate) UbiV: CF168_15400.
(7) 2-Methoxy-6-all-trans-polyprenyl-1,4-benzoquinol <=> 5-Methoxy-2-methyl-3-(all-trans-polyprenyl)benzene-1,4-diol. Reaction R09737 (CF168_02155), as in step 7 of module M00117.
(8) 5-Methoxy-2-methyl-3-(all-trans-polyprenyl)benzene-1,4-diol <=> 3-Demethylubiquinol. 5-Methoxy-2-methyl-3-(all-trans-polyprenyl)benzene-1,4-diol + Prephenate + Acceptor <=> 3-Demethylubiquinol + Phenylpyruvate + CO2 + Reduced acceptor (R13441, EC 1.97.1.15). Catalysed by 2-(all-trans-polyprenyl)phenol 6-hydroxylase (prephenate) UbiU: CF168_15395; 2-(all-trans-polyprenyl)phenol 6-hydroxylase (prephenate) UbiV: CF168_15400.
(9) 3-Demethylubiquinol <=> Ubiquinol. Reaction R12657 (CF168_10835), as in step 9 of module M00117.

Methylcitrate cycle (module M00982, complete in this genome):
(1) Oxaloacetate + Propanoyl-CoA <=> 2-Methylcitrate. 2-Methylcitrate + CoA <=> Propanoyl-CoA + Oxaloacetate + H2O (R00931, EC 2.3.3.5). Catalysed by 2-methylcitrate synthase: CF168_01635.
(2) 2-Methylcitrate <=> 2-Methyl-trans-aconitate. 2-Methylcitrate <=> 2-Methyl-trans-aconitate + H2O (R11263, EC 4.2.1.117). Catalysed by 2-methylcitrate dehydratase (2-methyl-trans-aconitate forming): CF168_01630.
(3) 2-Methyl-trans-aconitate <=> (Z)-But-2-ene-1,2,3-tricarboxylate (R11264, EC 5.3.3.-). Catalysed by 2-methylaconitate isomerase: prpF (CF168_01625).
(4) (Z)-But-2-ene-1,2,3-tricarboxylate <=> (2S,3R)-3-Hydroxybutane-1,2,3-tricarboxylate. (2S,3R)-3-Hydroxybutane-1,2,3-tricarboxylate <=> (Z)-But-2-ene-1,2,3-tricarboxylate + H2O (R04425, EC 4.2.1.99). Catalysed by aconitate hydratase 2 / 2-methylisocitrate dehydratase: acnB.
(5) (2S,3R)-3-Hydroxybutane-1,2,3-tricarboxylate <=> Succinate. (2S,3R)-3-Hydroxybutane-1,2,3-tricarboxylate <=> Pyruvate + Succinate (R00409, EC 4.1.3.30). Catalysed by isocitrate/methylisocitrate lyase: CF168_06190; methylisocitrate lyase: CF168_01640.
(6) Succinate <=> Fumarate. Reaction R02164 (CF168_18800, CF168_12185, sdhB, CF168_12195, sdhD, frdB, CF168_18805, CF168_18810), as in step 8 of module M00009.
(7) Fumarate <=> (S)-Malate. Reaction R01082 (CF168_09310), as in step 9 of module M00009.
(8) (S)-Malate <=> Oxaloacetate. Reaction R00342 (CF168_03240), as in step 10 of module M00009.

Shikimate pathway, phosphoenolpyruvate + erythrose-4P => chorismate (module M00022, complete in this genome):
(1) Phosphoenolpyruvate + D-Erythrose 4-phosphate <=> 2-Dehydro-3-deoxy-D-arabino-heptonate 7-phosphate. Phosphoenolpyruvate + D-Erythrose 4-phosphate + H2O <=> 2-Dehydro-3-deoxy-D-arabino-heptonate 7-phosphate + Orthophosphate (R01826, EC 2.5.1.54). Catalysed by 3-deoxy-7-phosphoheptulonate synthase: CF168_03145, CF168_05785, CF168_12050.
(2) 2-Dehydro-3-deoxy-D-arabino-heptonate 7-phosphate <=> 3-Dehydroquinate. 2-Dehydro-3-deoxy-D-arabino-heptonate 7-phosphate <=> 3-Dehydroquinate + Orthophosphate (R03083, EC 4.2.3.4). Catalysed by 3-dehydroquinate synthase: CF168_01345.
(3) 3-Dehydroquinate <=> 3-Dehydroshikimate. 3-Dehydroquinate <=> 3-Dehydroshikimate + H2O (R03084, EC 4.2.1.10). Catalysed by 3-dehydroquinate dehydratase II: aroQ (CF168_18270).
(4) 3-Dehydroshikimate <=> Shikimate. Shikimate + NADP+ <=> 3-Dehydroshikimate + NADPH + H+ (R02413, EC 1.1.1.25). Catalysed by shikimate dehydrogenase: CF168_00220.
(5) Shikimate <=> Shikimate 3-phosphate. ATP + Shikimate <=> ADP + Shikimate 3-phosphate (R02412, EC 2.7.1.71). Catalysed by shikimate kinase: CF168_01340.
(6) Shikimate 3-phosphate <=> 5-O-(1-Carboxyvinyl)-3-phosphoshikimate. Phosphoenolpyruvate + Shikimate 3-phosphate <=> Orthophosphate + 5-O-(1-Carboxyvinyl)-3-phosphoshikimate (R03460, EC 2.5.1.19). Catalysed by 3-phosphoshikimate 1-carboxyvinyltransferase: aroA (CF168_10815).
(7) 5-O-(1-Carboxyvinyl)-3-phosphoshikimate <=> Chorismate. 5-O-(1-Carboxyvinyl)-3-phosphoshikimate <=> Chorismate + Orthophosphate (R01714, EC 4.2.3.5). Catalysed by chorismate synthase: CF168_13420.

Pyridoxal phosphate biosynthesis, erythrose-4P => pyridoxal-P (module M00124, complete in this genome):
(1) D-Erythrose 4-phosphate <=> 4-Phospho-D-erythronate. D-Erythrose 4-phosphate + NAD+ + H2O <=> 4-Phospho-D-erythronate + NADH + H+ (R01825, EC 1.2.1.72). Catalysed by D-erythrose 4-phosphate dehydrogenase: CF168_04030.
(2) 4-Phospho-D-erythronate <=> 2-Oxo-3-hydroxy-4-phosphobutanoate. 4-Phospho-D-erythronate + NAD+ <=> 2-Oxo-3-hydroxy-4-phosphobutanoate + NADH + H+ (R04210, EC 1.1.1.290). Catalysed by erythronate-4-phosphate dehydrogenase: CF168_13380.
(3) 2-Oxo-3-hydroxy-4-phosphobutanoate <=> O-Phospho-4-hydroxy-L-threonine. O-Phospho-4-hydroxy-L-threonine + 2-Oxoglutarate <=> 2-Oxo-3-hydroxy-4-phosphobutanoate + L-Glutamate (R05085, EC 2.6.1.52). Catalysed by phosphoserine aminotransferase: CF168_10825.
(4) O-Phospho-4-hydroxy-L-threonine <=> 2-Amino-3-oxo-4-phosphonooxybutyrate. O-Phospho-4-hydroxy-L-threonine + NAD+ <=> 2-Amino-3-oxo-4-phosphonooxybutyrate + NADH + H+ (R05681, EC 1.1.1.262). Catalysed by 4-hydroxythreonine-4-phosphate dehydrogenase: pdxA (CF168_04720).
(5) 2-Amino-3-oxo-4-phosphonooxybutyrate <=> 3-Amino-2-oxopropyl phosphate. 2-Amino-3-oxo-4-phosphonooxybutyrate <=> 3-Amino-2-oxopropyl phosphate + CO2 (R07406, EC 1.1.1.262). Catalysed by 4-hydroxythreonine-4-phosphate dehydrogenase: pdxA.
(6) 3-Amino-2-oxopropyl phosphate <=> Pyridoxine phosphate. 3-Amino-2-oxopropyl phosphate + 1-Deoxy-D-xylulose 5-phosphate <=> Pyridoxine phosphate + Orthophosphate + 2 H2O (R05838, EC 2.6.99.2). Catalysed by pyridoxine 5-phosphate synthase: CF168_05735.
(7) Pyridoxine phosphate <=> Pyridoxal phosphate. Pyridoxine phosphate + Oxygen <=> Hydrogen peroxide + Pyridoxal phosphate (R00278, EC 1.4.3.5). Catalysed by pyridoxamine 5'-phosphate oxidase: pdxH (CF168_12595).

UDP-MurNAc biosynthesis, Fru-6P => UDP-MurNAc (module M00995, complete in this genome):
(1) D-Fructose 6-phosphate <=> D-Glucosamine 6-phosphate. L-Glutamine + D-Fructose 6-phosphate <=> L-Glutamate + D-Glucosamine 6-phosphate (R00768, EC 2.6.1.16). Catalysed by glutamine---fructose-6-phosphate transaminase (isomerizing): CF168_05280, glmS (CF168_20825).
(2) D-Glucosamine 6-phosphate <=> alpha-D-Glucosamine 1-phosphate. alpha-D-Glucosamine 1-phosphate <=> D-Glucosamine 6-phosphate (R02060, EC 5.4.2.10). Catalysed by phosphoglucosamine mutase: CF168_13910, CF168_15625.
(3) alpha-D-Glucosamine 1-phosphate <=> N-Acetyl-alpha-D-glucosamine 1-phosphate. Acetyl-CoA + alpha-D-Glucosamine 1-phosphate <=> CoA + N-Acetyl-alpha-D-glucosamine 1-phosphate (R05332, EC 2.3.1.157). Catalysed by bifunctional UDP-N-acetylglucosamine pyrophosphorylase / glucosamine-1-phosphate N-acetyltransferase: glmU (CF168_20840).
(4) N-Acetyl-alpha-D-glucosamine 1-phosphate <=> UDP-N-acetyl-alpha-D-glucosamine. UTP + N-Acetyl-alpha-D-glucosamine 1-phosphate <=> Diphosphate + UDP-N-acetyl-alpha-D-glucosamine (R00416, EC 2.7.7.23). Catalysed by bifunctional UDP-N-acetylglucosamine pyrophosphorylase / glucosamine-1-phosphate N-acetyltransferase: glmU.
(5) UDP-N-acetyl-alpha-D-glucosamine <=> UDP-N-acetyl-3-(1-carboxyvinyl)-D-glucosamine. Phosphoenolpyruvate + UDP-N-acetyl-alpha-D-glucosamine <=> UDP-N-acetyl-3-(1-carboxyvinyl)-D-glucosamine + Orthophosphate (R00660, EC 2.5.1.7). Catalysed by UDP-N-acetylglucosamine 1-carboxyvinyltransferase: murA (CF168_17375).
(6) UDP-N-acetyl-3-(1-carboxyvinyl)-D-glucosamine <=> UDP-N-acetylmuramate. UDP-N-acetylmuramate + NAD+ <=> UDP-N-acetyl-3-(1-carboxyvinyl)-D-glucosamine + NADH + H+ (R03191, EC 1.3.1.98). Catalysed by UDP-N-acetylmuramate dehydrogenase: CF168_00955. Alternatively: UDP-N-acetylmuramate + NADP+ <=> UDP-N-acetyl-3-(1-carboxyvinyl)-D-glucosamine + NADPH + H+ (R03192, EC 1.3.1.98). Catalysed by UDP-N-acetylmuramate dehydrogenase: CF168_00955.

Tryptophan biosynthesis, chorismate => tryptophan (module M00023, complete in this genome):
(1) Chorismate <=> Anthranilate. Chorismate + Ammonia <=> Anthranilate + Pyruvate + H2O (R00985, EC 4.1.3.27). Catalysed by anthranilate synthase component I: CF168_13155; anthranilate synthase component II: CF168_13160. Alternatively: Chorismate + L-Glutamine <=> Anthranilate + Pyruvate + L-Glutamate (R00986, EC 4.1.3.27). Catalysed by anthranilate synthase component I: CF168_13155; anthranilate synthase component II: CF168_13160.
(2) Anthranilate <=> N-(5-Phospho-D-ribosyl)anthranilate. N-(5-Phospho-D-ribosyl)anthranilate + Diphosphate <=> Anthranilate + 5-Phospho-alpha-D-ribose 1-diphosphate (R01073, EC 2.4.2.18). Catalysed by anthranilate phosphoribosyltransferase: trpD (CF168_13165).
(3) N-(5-Phospho-D-ribosyl)anthranilate <=> 1-(2-Carboxyphenylamino)-1-deoxy-D-ribulose 5-phosphate (R03509, EC 5.3.1.24). Catalysed by indole-3-glycerol phosphate synthase / phosphoribosylanthranilate isomerase: CF168_13170.
(4) 1-(2-Carboxyphenylamino)-1-deoxy-D-ribulose 5-phosphate <=> Indoleglycerol phosphate. 1-(2-Carboxyphenylamino)-1-deoxy-D-ribulose 5-phosphate <=> Indoleglycerol phosphate + CO2 + H2O (R03508, EC 4.1.1.48). Catalysed by indole-3-glycerol phosphate synthase / phosphoribosylanthranilate isomerase: CF168_13170.
(5) Indoleglycerol phosphate <=> L-Tryptophan. L-Serine + Indoleglycerol phosphate <=> L-Tryptophan + D-Glyceraldehyde 3-phosphate + H2O (R02722, EC 4.2.1.20). Catalysed by tryptophan synthase alpha chain: CF168_13180; tryptophan synthase beta chain: trpB (CF168_13175).

Glyoxylate cycle (module M00012, complete in this genome):
(1) Acetyl-CoA + Oxaloacetate <=> Citrate. Reaction R00351 (CF168_12200, CF168_01635), as in step 1 of module M00009.
(2) Citrate <=> cis-Aconitate. Reaction R01325 (acnB), as in step 2 of module M00009.
(3) cis-Aconitate <=> Isocitrate. Reaction R01900 (acnB), as in step 2 of module M00009.
(4) Isocitrate <=> Glyoxylate. Isocitrate <=> Succinate + Glyoxylate (R00479, EC 4.1.3.1). Catalysed by isocitrate/methylisocitrate lyase: CF168_06190.
(5) Acetyl-CoA + Glyoxylate <=> (S)-Malate. (S)-Malate + CoA <=> Acetyl-CoA + H2O + Glyoxylate (R00472, EC 2.3.3.9). Catalysed by malate synthase: CF168_06185.
(6) (S)-Malate <=> Oxaloacetate. Reaction R00342 (CF168_03240), as in step 10 of module M00009.

Pyrimidine deoxyribonucleotide biosynthesis, UDP => dTTP (module M00938, complete in this genome):
(1) UDP <=> dUDP. Reaction R02018 (CF168_10845, CF168_10850), as in step 7 of module M00053.
(2) dUDP <=> dUTP. Reaction R02331 (CF168_09455), as in step 8 of module M00053.
(3) dUTP <=> dUMP. dUTP + H2O <=> dUMP + Diphosphate (R02100, EC 3.6.1.23). Catalysed by dUTP diphosphatase: CF168_01865.
(4) dUMP <=> dTMP. dUMP + 5,10-Methylenetetrahydrofolate <=> Dihydrofolate + dTMP (R02101, EC 2.1.1.45). Catalysed by thymidylate synthase: CF168_05655.
(5) dTMP <=> dTDP. ATP + dTMP <=> ADP + dTDP (R02094, EC 2.7.4.9). Catalysed by dTMP kinase: CF168_11890.
(6) dTDP <=> dTTP. ATP + dTDP <=> ADP + dTTP (R02093, EC 2.7.4.6). Catalysed by nucleoside-diphosphate kinase: CF168_09455.

Guanine ribonucleotide biosynthesis, IMP => GDP,GTP (module M00050, complete in this genome):
(1) IMP <=> Xanthosine 5'-phosphate. IMP + NAD+ + H2O <=> Xanthosine 5'-phosphate + NADH + H+ (R01130, EC 1.1.1.205). Catalysed by IMP dehydrogenase: CF168_14465.
(2) Xanthosine 5'-phosphate <=> GMP. ATP + Xanthosine 5'-phosphate + Ammonia <=> AMP + Diphosphate + GMP (R01230, EC 6.3.5.2). Catalysed by GMP synthase (glutamine-hydrolysing): CF168_14460. Alternatively: ATP + Xanthosine 5'-phosphate + L-Glutamine + H2O <=> AMP + Diphosphate + GMP + L-Glutamate (R01231, EC 6.3.5.2). Catalysed by GMP synthase (glutamine-hydrolysing): CF168_14460.
(3) GMP <=> GDP. ATP + GMP <=> ADP + GDP (R00332, EC 2.7.4.8). Catalysed by guanylate kinase: CF168_01715.
(4) GDP <=> GTP. ATP + GDP <=> ADP + GTP (R00330, EC 2.7.4.6). Catalysed by nucleoside-diphosphate kinase: CF168_09455.

Pyrimidine ribonucleotide biosynthesis, UMP => UDP/UTP,CDP/CTP (module M00052, complete in this genome):
(1) UMP <=> UDP. ATP + UMP <=> ADP + UDP (R00158, EC 2.7.4.22). Catalysed by uridylate kinase: CF168_06835.
(2) UDP <=> UTP. ATP + UDP <=> ADP + UTP (R00156, EC 2.7.4.6). Catalysed by nucleoside-diphosphate kinase: CF168_09455.
(3) UTP <=> CTP. ATP + UTP + Ammonia <=> ADP + Orthophosphate + CTP (R00571, EC 6.3.4.2). Catalysed by CTP synthase: pyrG (CF168_15125). Alternatively: ATP + UTP + L-Glutamine + H2O <=> ADP + Orthophosphate + CTP + L-Glutamate (R00573, EC 6.3.4.2). Catalysed by CTP synthase: pyrG.
(4) CTP <=> CDP. ATP + CDP <=> ADP + CTP (R00570, EC 2.7.4.6). Catalysed by nucleoside-diphosphate kinase: CF168_09455.

Tyrosine degradation, tyrosine => homogentisate (module M00044, complete in this genome):
(1) L-Tyrosine <=> 3-(4-Hydroxyphenyl)pyruvate. L-Tyrosine + 2-Oxoglutarate <=> 3-(4-Hydroxyphenyl)pyruvate + L-Glutamate (R00734, EC 2.6.1.1, 2.6.1.57, 2.6.1.9). Catalysed by aspartate aminotransferase: CF168_10820; histidinol-phosphate aminotransferase: CF168_11465; aromatic-amino-acid transaminase: CF168_10150.
(2) 3-(4-Hydroxyphenyl)pyruvate <=> Homogentisate. 3-(4-Hydroxyphenyl)pyruvate + Oxygen <=> Homogentisate + CO2 (R02521, EC 1.13.11.27). Catalysed by 4-hydroxyphenylpyruvate dioxygenase: hppD (CF168_08500).
(3) Homogentisate <=> 4-Maleylacetoacetate. Homogentisate + Oxygen <=> 4-Maleylacetoacetate (R02519, EC 1.13.11.5). Catalysed by homogentisate 1,2-dioxygenase: CF168_08505.
(4) 4-Maleylacetoacetate <=> 4-Fumarylacetoacetate (R03181, EC 5.2.1.2). Catalysed by maleylacetoacetate isomerase: maiA (CF168_07010).
(5) 4-Fumarylacetoacetate <=> Acetoacetate + Fumarate. Acetoacetate + Fumarate <=> 4-Fumarylacetoacetate + H2O (R01364, EC 3.7.1.2). Catalysed by fumarylacetoacetate (FAA) hydrolase: CF168_07005.

NAD biosynthesis, aspartate => quinolinate => NAD (module M00115, complete in this genome):
(1) L-Aspartate <=> Iminoaspartate. L-Aspartate + Oxygen <=> Iminoaspartate + Hydrogen peroxide (R00481, EC 1.4.3.16). Catalysed by L-aspartate oxidase: CF168_05685.
(2) Iminoaspartate <=> Quinolinate. Quinolinate + 2 H2O + Orthophosphate <=> Iminoaspartate + Glycerone phosphate (R04292, EC 2.5.1.72). Catalysed by quinolinate synthase: CF168_10110.
(3) Quinolinate <=> Nicotinate D-ribonucleotide. Nicotinate D-ribonucleotide + Diphosphate + CO2 <=> Quinolinate + 5-Phospho-alpha-D-ribose 1-diphosphate (R03348, EC 2.4.2.19). Catalysed by nicotinate-nucleotide pyrophosphorylase (carboxylating): CF168_18710.
(4) Nicotinate D-ribonucleotide <=> Deamino-NAD+. ATP + Nicotinate D-ribonucleotide <=> Diphosphate + Deamino-NAD+ (R03005, EC 2.7.7.18). Catalysed by nicotinate-nucleotide adenylyltransferase: CF168_15795.
(5) Deamino-NAD+ <=> NAD+. ATP + Deamino-NAD+ + Ammonia <=> AMP + Diphosphate + NAD+ (R00189, EC 6.3.1.5). Catalysed by NAD+ synthase: CF168_08725.

Coenzyme A biosynthesis, pantothenate => CoA (module M00120, complete in this genome):
(1) Pantothenate <=> D-4'-Phosphopantothenate. ATP + Pantothenate <=> ADP + D-4'-Phosphopantothenate (R03018, EC 2.7.1.33). Catalysed by type I pantothenate kinase: CF168_00965.
(2) D-4'-Phosphopantothenate <=> (R)-4'-Phosphopantothenoyl-L-cysteine. CTP + D-4'-Phosphopantothenate + L-Cysteine <=> CMP + Diphosphate + (R)-4'-Phosphopantothenoyl-L-cysteine (R04231, EC 6.3.2.5). Catalysed by phosphopantothenoylcysteine decarboxylase / phosphopantothenate---cysteine ligase: coaBC (CF168_01870).
(3) (R)-4'-Phosphopantothenoyl-L-cysteine <=> Pantetheine 4'-phosphate. (R)-4'-Phosphopantothenoyl-L-cysteine <=> Pantetheine 4'-phosphate + CO2 (R03269, EC 4.1.1.36). Catalysed by phosphopantothenoylcysteine decarboxylase / phosphopantothenate---cysteine ligase: coaBC.
(4) Pantetheine 4'-phosphate <=> Dephospho-CoA. ATP + Pantetheine 4'-phosphate <=> Diphosphate + Dephospho-CoA (R03035, EC 2.7.7.3). Catalysed by pantetheine-phosphate adenylyltransferase: CF168_20660.
(5) Dephospho-CoA <=> CoA. ATP + Dephospho-CoA <=> ADP + CoA (R00130, EC 2.7.1.24). Catalysed by dephospho-CoA kinase: CF168_18735.

Biotin biosynthesis, pimeloyl-ACP/CoA => biotin (module M00123, complete in this genome):
(1) Pimeloyl-[acyl-carrier protein] <=> 8-Amino-7-oxononanoate. Pimeloyl-[acyl-carrier protein] + L-Alanine <=> 8-Amino-7-oxononanoate + Acyl-carrier protein + CO2 (R10124, EC 2.3.1.47). Catalysed by 8-amino-7-oxononanoate synthase: CF168_08335.
(2) New starting compound: Pimeloyl-CoA <=> 8-Amino-7-oxononanoate. Pimeloyl-CoA + L-Alanine <=> 8-Amino-7-oxononanoate + CoA + CO2 (R03210, EC 2.3.1.47). Catalysed by 8-amino-7-oxononanoate synthase: CF168_08335.
(3) 8-Amino-7-oxononanoate <=> 7,8-Diaminononanoate. S-Adenosyl-L-methionine + 8-Amino-7-oxononanoate <=> S-Adenosyl-4-methylthio-2-oxobutanoate + 7,8-Diaminononanoate (R03231, EC 2.6.1.62). Catalysed by adenosylmethionine---8-amino-7-oxononanoate aminotransferase: CF168_08325.
(4) 7,8-Diaminononanoate <=> Dethiobiotin. ATP + 7,8-Diaminononanoate + CO2 <=> ADP + Orthophosphate + Dethiobiotin (R03182, EC 6.3.3.3). Catalysed by dethiobiotin synthetase: bioD (CF168_08345).
(5) Dethiobiotin <=> Biotin. Dethiobiotin + Sulfur donor + 2 S-Adenosyl-L-methionine + 2 e- + 2 H+ <=> Biotin + 2 L-Methionine + 2 5'-Deoxyadenosine (R01078, EC 2.8.1.6). Catalysed by biotin synthase: bioB (CF168_08330), CF168_17260.

Molybdenum cofactor biosynthesis, GTP => molybdenum cofactor (module M00880, complete in this genome):
(1) GTP <=> (8S)-3',8-Cyclo-7,8-dihydroguanosine 5'-triphosphate. GTP + S-Adenosyl-L-methionine + Reduced acceptor <=> (8S)-3',8-Cyclo-7,8-dihydroguanosine 5'-triphosphate + 5'-Deoxyadenosine + L-Methionine + Acceptor (R09394, EC 4.1.99.22). Catalysed by GTP 3',8-cyclase: CF168_19475, moaA (CF168_20615).
(2) (8S)-3',8-Cyclo-7,8-dihydroguanosine 5'-triphosphate <=> Precursor Z. (8S)-3',8-Cyclo-7,8-dihydroguanosine 5'-triphosphate + H2O <=> Precursor Z + Diphosphate (R11372, EC 4.6.1.17). Catalysed by cyclic pyranopterin monophosphate synthase: moaC (CF168_19470).
(3) Precursor Z <=> Molybdopterin. Precursor Z + 2 Thiocarboxy-[sulfur-carrier protein] <=> Molybdopterin + 2 Sulfur-carrier protein (R09395, EC 2.8.1.12). Catalysed by molybdopterin synthase catalytic subunit: CF168_19460.
(4) Molybdopterin <=> Adenylated molybdopterin. ATP + Molybdopterin <=> Diphosphate + Adenylated molybdopterin (R09726, EC 2.7.7.75). Catalysed by molybdopterin adenylyltransferase: CF168_00390.
(5) Adenylated molybdopterin <=> Molybdoenzyme molybdenum cofactor. Adenylated molybdopterin + Molybdate <=> Molybdoenzyme molybdenum cofactor + AMP + H2O (R09735, EC 2.10.1.1). Catalysed by molybdopterin molybdotransferase: CF168_00685, CF168_20610.

Adenine ribonucleotide biosynthesis, IMP => ADP,ATP (module M00049, complete in this genome):
(1) IMP <=> N6-(1,2-Dicarboxyethyl)-AMP. GTP + IMP + L-Aspartate <=> GDP + Orthophosphate + N6-(1,2-Dicarboxyethyl)-AMP (R01135, EC 6.3.4.4). Catalysed by adenylosuccinate synthase: CF168_15360, CF168_17320.
(2) N6-(1,2-Dicarboxyethyl)-AMP <=> AMP. N6-(1,2-Dicarboxyethyl)-AMP <=> Fumarate + AMP (R01083, EC 4.3.2.2). Catalysed by adenylosuccinate lyase: CF168_11995.
(3) AMP <=> ADP. ATP + AMP <=> 2 ADP (R00127, EC 2.7.4.3). Catalysed by adenylate kinase: CF168_08710.
(4) ADP <=> ATP. ATP + NDP <=> ADP + Nucleoside triphosphate (R00331, EC 2.7.4.6). Catalysed by nucleoside-diphosphate kinase: CF168_09455.

CMP-KDO biosynthesis, ribulose-5P => CMP-KDO (module M00063, complete in this genome):
(1) D-Ribulose 5-phosphate <=> D-Arabinose 5-phosphate. D-Arabinose 5-phosphate <=> D-Ribulose 5-phosphate (R01530, EC 5.3.1.13). Catalysed by arabinose-5-phosphate isomerase: CF168_17410.
(2) D-Arabinose 5-phosphate <=> 3-Deoxy-D-manno-octulosonate 8-phosphate. 3-Deoxy-D-manno-octulosonate 8-phosphate + Orthophosphate <=> Phosphoenolpyruvate + D-Arabinose 5-phosphate + H2O (R03254, EC 2.5.1.55). Catalysed by 2-dehydro-3-deoxyphosphooctonate aldolase (KDO 8-P synthase): CF168_16890.
(3) 3-Deoxy-D-manno-octulosonate 8-phosphate <=> 3-Deoxy-D-manno-octulosonate. 3-Deoxy-D-manno-octulosonate 8-phosphate + H2O <=> 3-Deoxy-D-manno-octulosonate + Orthophosphate (R03350, EC 3.1.3.45). Catalysed by 3-deoxy-D-manno-octulosonate 8-phosphate phosphatase (KDO 8-P phosphatase): CF168_17415.
(4) 3-Deoxy-D-manno-octulosonate <=> CMP-3-deoxy-D-manno-octulosonate. CTP + 3-Deoxy-D-manno-octulosonate <=> Diphosphate + CMP-3-deoxy-D-manno-octulosonate (R03351, EC 2.7.7.38). Catalysed by 3-deoxy-manno-octulosonate cytidylyltransferase (CMP-KDO synthetase): kdsB (CF168_11180).

C1-unit interconversion, prokaryotes (module M00140, complete in this genome):
(1) Tetrahydrofolate <=> 5,10-Methylenetetrahydrofolate. 5,10-Methylenetetrahydrofolate + Glycine + H2O <=> Tetrahydrofolate + L-Serine (R00945, EC 2.1.2.1). Catalysed by glycine hydroxymethyltransferase: glyA (CF168_15230).
(2) 5,10-Methylenetetrahydrofolate <=> 5,10-Methenyltetrahydrofolate. 5,10-Methylenetetrahydrofolate + NADP+ <=> 5,10-Methenyltetrahydrofolate + NADPH (R01220, EC 1.5.1.5). Catalysed by methylenetetrahydrofolate dehydrogenase (NADP+) / methenyltetrahydrofolate cyclohydrolase: CF168_07590.
(3) 5,10-Methenyltetrahydrofolate <=> 10-Formyltetrahydrofolate. 5,10-Methenyltetrahydrofolate + H2O <=> 10-Formyltetrahydrofolate + H+ (R01655, EC 3.5.4.9). Catalysed by methylenetetrahydrofolate dehydrogenase (NADP+) / methenyltetrahydrofolate cyclohydrolase: CF168_07590.
(4) 10-Formyltetrahydrofolate <=> Tetrahydrofolate. Tetrahydrofolate + Formate + ATP <=> ADP + Orthophosphate + 10-Formyltetrahydrofolate (R00943, EC 6.3.4.3). Catalysed by formate--tetrahydrofolate ligase: CF168_18045.

Histidine degradation, histidine => N-formiminoglutamate => glutamate (module M00045, complete in this genome):
(1) L-Histidine <=> Urocanate. L-Histidine <=> Urocanate + Ammonia (R01168, EC 4.3.1.3). Catalysed by histidine ammonia-lyase: hutH (CF168_00530), CF168_13305, CF168_19165.
(2) Urocanate <=> 4-Imidazolone-5-propanoate. 4-Imidazolone-5-propanoate <=> Urocanate + H2O (R02914, EC 4.2.1.49). Catalysed by urocanate hydratase: CF168_00525.
(3) 4-Imidazolone-5-propanoate <=> N-Formimino-L-glutamate. 4-Imidazolone-5-propanoate + H2O <=> N-Formimino-L-glutamate (R02288, EC 3.5.2.7). Catalysed by imidazolonepropionase: CF168_00515.
(4) N-Formimino-L-glutamate <=> N-Formyl-L-glutamate. Reaction R02286. No gene is listed for this step.
(5) N-Formyl-L-glutamate <=> L-Glutamate. Reaction R00525. No gene is listed for this step.
- Alternative to steps 4-5: N-Formimino-L-glutamate <=> L-Glutamate. N-Formimino-L-glutamate + H2O <=> L-Glutamate + Formamide (R02285, EC 3.5.3.8). Catalysed by formiminoglutamase: CF168_02160.

Entner-Doudoroff pathway, glucose-6P => glyceraldehyde-3P + pyruvate (module M00008, complete in this genome):
(1) beta-D-Glucose 6-phosphate <=> D-Glucono-1,5-lactone 6-phosphate. Reaction R02736 (zwf), as in step 1 of module M00004.
(2) D-Glucono-1,5-lactone 6-phosphate <=> 6-Phospho-D-gluconate. Reaction R02035 (pgl), as in step 2 of module M00004.
(3) 6-Phospho-D-gluconate <=> 2-Dehydro-3-deoxy-6-phospho-D-gluconate. 6-Phospho-D-gluconate <=> 2-Dehydro-3-deoxy-6-phospho-D-gluconate + H2O (R02036, EC 4.2.1.12). Catalysed by phosphogluconate dehydratase: CF168_10015.
(4) 2-Dehydro-3-deoxy-6-phospho-D-gluconate <=> D-Glyceraldehyde 3-phosphate + Pyruvate (R05605, EC 4.1.2.14). Catalysed by 2-dehydro-3-deoxyphosphogluconate aldolase / (4S)-4-hydroxy-2-oxoglutarate aldolase: CF168_10020.

Assimilatory sulfate reduction, sulfate => H2S (module M00176, complete in this genome):
(1) Sulfate <=> Adenylyl sulfate. ATP + Sulfate <=> Diphosphate + Adenylyl sulfate (R00529, EC 2.7.7.4). Catalysed by sulfate adenylyltransferase subunit 1: CF168_16470; sulfate adenylyltransferase subunit 2: CF168_16475.
(2) Adenylyl sulfate <=> 3'-Phosphoadenylyl sulfate. ATP + Adenylyl sulfate <=> ADP + 3'-Phosphoadenylyl sulfate (R00509, EC 2.7.1.25). Catalysed by adenylylsulfate kinase: cysC (CF168_16460).
(3) 3'-Phosphoadenylyl sulfate <=> Sulfite. Thioredoxin + 3'-Phosphoadenylyl sulfate <=> Thioredoxin disulfide + Sulfite + Adenosine 3',5'-bisphosphate (R02021, EC 1.8.4.8). Catalysed by phosphoadenosine phosphosulfate reductase: CF168_16505.
(4) Sulfite <=> Hydrogen sulfide. Hydrogen sulfide + 3 NADP+ + 3 H2O <=> Sulfite + 3 NADPH + 3 H+ (R00858, EC 1.8.1.2). Catalysed by sulfite reductase (NADPH) flavoprotein alpha-component: CF168_16515; sulfite reductase (NADPH) hemoprotein beta-component: cysI (CF168_16510).

Glycine cleavage system (module M00621, complete in this genome):
(1) Glycine + Lipoylprotein <=> [Protein]-S8-aminomethyldihydrolipoyllysine + CO2 (R03425, EC 1.4.4.2). Catalysed by glycine cleavage system P protein (glycine dehydrogenase): CF168_03295.
(2) [Protein]-S8-aminomethyldihydrolipoyllysine + Tetrahydrofolate <=> Dihydrolipoylprotein + 5,10-Methylenetetrahydrofolate + Ammonia (R04125, EC 2.1.2.10). Catalysed by glycine cleavage system T protein (aminomethyltransferase): gcvT (CF168_03285).
(3) Dihydrolipoylprotein <=> Lipoylprotein. Dihydrolipoylprotein + NAD+ <=> Lipoylprotein + NADH + H+ (R03815, EC 1.8.1.4). Catalysed by dihydrolipoyl dehydrogenase: lpdA.
